Tyrosine metabolism in Streptococcus agalactiae GB00884
Subsystem of AGORA2 Streptococcus agalactiae GB00884, a genome-scale metabolic model of Streptococcus agalactiae GB00884, version 2.01. It holds 4 reactions and 10 genes.

1. 3, 4-Dihydroxyphenylethyleneglycol:NAD+ Oxidoreductase (34DHOXPEGOX), EC 1.1.1.1
   3,4-Dihydroxymandelaldehyde + H+ + NADH <=> 3,4-Dihydroxyphenylethyleneglycol + NAD+  (cytosol)
   Genes: QOR44_RS07990 or SAG0344_RS119270 or SAG0344_RS117775 or SAG0344_RS117770

2. 3-Maleylpyruvate cis-trans-isomerase (MPTI)
   Maleylpyruvate <=> 3-Fumarylpyruvate  (cytosol)
   Genes: WP_000933071.1

3. ATP:[protein]-L-tyrosine O-phosphotransferase (receptor-type) (PTPT)
   ATP + H+ + Protein tyrosine <=> Protein Tyrosine Phosphate + ADP  (cytosol)
   Genes: WP_001215128.1 or WP_001061853.1 or WP_000002567.1

4. Tyrosine Transaminase (TYRTA), EC 2.6.1.1, 2.6.1.5, 2.6.1.57, 2.6.1.9
   2-Oxoglutarate + L-tyrosine <=> 3-(4-hydroxyphenyl)pyruvate + L-glutamate  (cytosol)
   Genes: 1154935.3.1926_21.peg or 1154935.3.654_18.peg

Genes: QOR44_RS07990, SAG0344_RS119270, SAG0344_RS117775, SAG0344_RS117770, WP_000933071.1, WP_001215128.1, WP_001061853.1, WP_000002567.1, 1154935.3.1926_21.peg, 1154935.3.654_18.peg